De Novo Triacylglycerol Biosynthesis TG(10:0/i-24:0/a-17:0) (SMP0032395, PW033294)

Organism: Homo sapiens
Category: Metabolite Pathway / Metabolic

Description
A triglyceride (TG, triacylglycerol, TAG, or triacylglyceride) is an ester derived from glycerol and three fatty acids. Triglycerides are the main constituents of body fat in humans and other animals, as well as vegetable fat. They are also present in the blood to enable the bidirectional transference of adipose fat and blood glucose from the liver, and are a major component of human skin oils. (Wikipedia) De novo biosynthesis of triglycerides is also known as the phosphatidic acid pathway, and it is mainly associated with the liver and adipose tissue. All membrane-localized enzymes are coloured dark green in the image. First, dihydroxyacetone phosphate (or glycerone phosphate) from glycolysis is used by the cytosolic enzyme glycerol-3-phosphate dehydrogenase [NAD(+)] to synthesize sn-glycerol 3-phosphate. Second, the mitochondrial outer membrane enzyme glycerol-3-phosphate acyltransferase esterifies an acyl-group to the sn-1 position of sn-glycerol 3-phosphate to form 1-acyl-sn-glycerol 3-phosphate (lysophosphatidic acid or LPA). The next three steps are localized to the endoplasmic reticulum membrane. The enzyme 1-acyl-sn-glycerol-3-phosphate acyltransferase converts LPA into phosphatidic acid (1,2-diacyl-sn-glycerol 3-phosphate) by esterifying an acyl-group to the sn-2 position of the glycerol backbone. Next, magnesium-dependent phosphatidate phosphatase catalyzes the conversion of phosphatidic acid into diacylglycerol. Last, the enzyme diacylglycerol O-acyltransferase synthesizes triacylglycerol from diacylglycerol and a fatty acyl-CoA.

Reactions and transport
1. NADH + Dihydroxyacetone phosphate + Hydrogen Ion => NAD + Glycerol 3-phosphate; enzyme: Glycerol-3-phosphate dehydrogenase [NAD(+)], cytoplasmic (GPD1)
2. Decanoyl-CoA + Glycerol 3-phosphate => Coenzyme A + LPA(10:0/0:0); enzyme: Glycerol-3-phosphate acyltransferase 1, mitochondrial (GPAM)
3. Isotetracosanoyl-CoA + LPA(10:0/0:0) => Coenzyme A + PA(10:0/i-24:0); enzyme: 1-acyl-sn-glycerol-3-phosphate acyltransferase alpha (AGPAT1)
4. Water + PA(10:0/i-24:0) => DG(10:0/i-24:0/0:0) + Phosphate; enzyme: Phosphatidate phosphatase LPIN1 (LPIN1)
5. DG(10:0/i-24:0/0:0) + Anteisoheptadecanoyl-CoA => Coenzyme A + TG(10:0/i-24:0/a-17:0); enzyme: Diacylglycerol O-acyltransferase 1 (DGAT1)

Linked pathways
Glycolysis via Dihydroxyacetone phosphate

Proteins
Glycerol-3-phosphate acyltransferase 1, mitochondrial (GPAM, Q9HCL2); Glycerol-3-phosphate dehydrogenase [NAD(+)], cytoplasmic (GPD1, P21695); 1-acyl-sn-glycerol-3-phosphate acyltransferase alpha (AGPAT1, Q99943); Diacylglycerol O-acyltransferase 1 (DGAT1, O75907); Phosphatidate phosphatase LPIN1 (LPIN1, Q14693)

Metabolites
Anteisoheptadecanoyl-CoA; Coenzyme A; DG(10:0/i-24:0/0:0); Decanoyl-CoA; Dihydroxyacetone phosphate; Glycerol 3-phosphate; Hydrogen Ion; Isotetracosanoyl-CoA; LPA(10:0/0:0); NAD; NADH; PA(10:0/i-24:0); Phosphate; TG(10:0/i-24:0/a-17:0); Water

References
PMID 18238778, PMID 21873652, PMID 16214399, PMID 8944226, PMID 24549054, PMID 7772607, PMID 14702039, PMID 17974005